Pathway: Base excision repair - Shigella dysenteriae Sd197
KEGG pathway sdy03410
Organism: Shigella dysenteriae Sd197 (Prokaryotes > Bacteria > Enterobacteria > Shigella)
Genes are placed on KEGG's reference pathway by orthology. The organism may not use every step.
Class: Genetic Information Processing > Replication and repair

[Genes]
* nth (SDY_1856): endonuclease III [K10773; EC 3.2.2.-, 4.2.99.18]
* ung (SDY_2823): uracil-DNA-glycosylase [K03648; EC 3.2.2.27]
* mutY (SDY_3111): adenine glycosylase [K03575; EC 3.2.2.31]
* mutM (SDY_4065): formamidopyrimidine DNA glycosylase [K10563; EC 3.2.2.23, 4.2.99.18]
* nei (SDY_0649): endonuclease VIII and DNA N-glycosylase with an AP lyase activity [K05522; EC 3.2.2.-, 4.2.99.18]
* alkA (SDY_2194): 3-methyl-adenine DNA glycosylase II, inducible [K01247; EC 3.2.2.21]
* tag (SDY_4353): 3-methyl-adenine DNA glycosylase I, constitutive [K01246; EC 3.2.2.20]
* ygjF (SDY_3252): conserved hypothetical protein [K03649; EC 3.2.2.28]
* xthA (SDY_1527): exonuclease III [K01142; EC 3.1.11.2]
* nfo (SDY_2107): endonuclease IV [K01151; EC 3.1.21.2]
* polA (SDY_3879): PolA [K02335; EC 2.7.7.7]
* recJ (SDY_3190): ssDNA exonuclease, 5' --> 3' specific [K07462; EC 3.1.-.-]
* lig (SDY_2608): DNA ligase [K01972; EC 6.5.1.2]
